AGORA 1.03 Enterococcus durans ATCC 6056: Plant polysaccharide degradation
Organism: Enterococcus durans ATCC 6056
5 reactions and 6 genes.

1. Alpha-galactosidase (EC 3.2.1.22) (MANA4)
   H2O + mannotriose (beta-1,4) <-> D-Galactose + Melibiose  (cytosol)
   Genes: g.29871.CDS.2541 or g.29871.CDS.2987

2. a-galactosidase (stachyose) (STYSGH)
   H2O + Stachyose <-> D-Galactose + Raffinose  (cytosol)
   Genes: g.29871.CDS.2987 or g.29871.CDS.2541

3. Raffinose galactohydrolase (RAFGH), EC 3.2.1, 3.2.1.22
   H2O + Raffinose -> D-Galactose + Sucrose  (cytosol)
   Genes: g.29871.CDS.2541 or g.29871.CDS.2987

4. sucrose hydrolyzing enzyme (SUCR), EC 2.4.1.10, 2.4.1.4, 2.4.1.9
   H2O + Sucrose -> D-Fructose + D-glucose  (cytosol)
   Genes: g.29871.CDS.1504 or (g.29871.CDS.764 or g.29871.CDS.2800) or g.29871.CDS.2023

5. a-galactosidase (melibiose) (GALS3), EC 3.2.1.22
   H2O + Melibiose -> D-Galactose + D-glucose  (cytosol)
   Genes: g.29871.CDS.2541 or g.29871.CDS.2987